Cardiolipin Biosynthesis CL(13:0/18:2(9Z,11Z)/21:0/25:0) (SMP0195640)

Organism: Homo sapiens
Category: Metabolite Pathway / Metabolic

Description
Cardiolipin (CL) is an important component of the inner mitochondrial membrane where it constitutes about 20% of the total lipid composition. It is essential for the optimal function of numerous enzymes that are involved in mitochondrial energy metabolism (Wikipedia). Cardiolipin biosynthesis occurs mainly in the mitochondria, but there also exists an alternative synthesis route for CDP-diacylglycerol that takes place in the endoplasmic reticulum. This second route may supplement this pathway. All membrane-localized enzymes are coloured dark green in the image. First, dihydroxyacetone phosphate (or glycerone phosphate) from glycolysis is used by the cytosolic enzyme glycerol-3-phosphate dehydrogenase [NAD(+)] to synthesize sn-glycerol 3-phosphate. Second, the mitochondrial outer membrane enzyme glycerol-3-phosphate acyltransferase esterifies an acyl-group to the sn-1 position of sn-glycerol 3-phosphate to form 1-acyl-sn-glycerol 3-phosphate (lysophosphatidic acid or LPA). Third, the enzyme 1-acyl-sn-glycerol-3-phosphate acyltransferase converts LPA into phosphatidic acid (PA or 1,2-diacyl-sn-glycerol 3-phosphate) by esterifying an acyl-group to the sn-2 position of the glycerol backbone. PA is then transferred to the inner mitochondrial membrane to continue cardiolipin synthesis. Fourth, magnesium-dependent phosphatidate cytidylyltransferase catalyzes the conversion of PA into CDP-diacylglycerol. Fifth, CDP-diacylglycerol--glycerol-3-phosphate 3-phosphatidyltransferase synthesizes phosphatidylglycerophosphate (PGP). Sixth, phosphatidylglycerophosphatase and protein-tyrosine phosphatase dephosphorylates PGP to form phosphatidylglycerol (PG). Last, cardiolipin synthase catalyzes the synthesis of cardiolipin by transferring a phosphatidyl group from a second CDP-diacylglycerol to PG. It requires a divalent metal cation cofactor.

References
PMID 16678169, PMID 21173190, PMID 22409430, PMID 18238778, PMID 24549054, PMID 7772607, PMID 14702039, PMID 17974005